# Metabolic pathways - Dehalobacter sp. CF (part 5 of 5)
KEGG pathway dec01100
Organism: Dehalobacter sp. CF (Prokaryotes > Bacteria > Clostridia > Dehalobacter)
Derived from the reference map by orthology, which does not show that the pathway is active here.

[Further reactions]
UDP-N-acetylmuramoyl-L-alanyl-D-glutamyl-6-carboxy-L-lysyl-D-alanyl-D-alanine <=> Undecaprenyl-diphospho-N-acetylmuramoyl-L-alanyl-D-glutamyl-meso-2,6-diaminopimeloyl-D-alanyl-D-alanine. UDP-N-acetylmuramoyl-L-alanyl-D-glutamyl-6-carboxy-L-lysyl-D-alanyl-D-alanine + di-trans,poly-cis-Undecaprenyl phosphate <=> UMP + Undecaprenyl-diphospho-N-acetylmuramoyl-L-alanyl-D-glutamyl-meso-2,6-diaminopimeloyl-D-alanyl-D-alanine (R05630, EC 2.7.8.13). Catalysed by phospho-N-acetylmuramoyl-pentapeptide-transferase: DCF50_p1494.
Undecaprenyl-diphospho-N-acetylmuramoyl-L-alanyl-D-glutamyl-meso-2,6-diaminopimeloyl-D-alanyl-D-alanine <=> Undecaprenyl-diphospho-N-acetylmuramoyl-(N-acetylglucosamine)-L-alanyl-D-glutamyl-meso-2,6-diaminopimeloyl-D-alanyl-D-alanine. Undecaprenyl-diphospho-N-acetylmuramoyl-L-alanyl-D-glutamyl-meso-2,6-diaminopimeloyl-D-alanyl-D-alanine + UDP-N-acetyl-alpha-D-glucosamine <=> Undecaprenyl-diphospho-N-acetylmuramoyl-(N-acetylglucosamine)-L-alanyl-D-glutamyl-meso-2,6-diaminopimeloyl-D-alanyl-D-alanine + UDP (R05032, EC 2.4.1.227). Catalysed by UDP-N-acetylglucosamine--N-acetylmuramyl-(pentapeptide) pyrophosphoryl-undecaprenol N-acetylglucosamine transferase: DCF50_p1491.
D-Glucuronolactone <=> D-Glucarate. D-Glucuronolactone + NAD+ + 2 H2O <=> D-Glucarate + NADH + H+ (R02957, EC 1.2.1.3). Catalysed by aldehyde dehydrogenase (NAD+): DCF50_p2406.
Adenosyl cobyrinate hexaamide <=> Adenosyl cobinamide. Adenosyl cobyrinate hexaamide + (R)-1-Aminopropan-2-ol <=> Adenosyl cobinamide + H2O (R05226, EC 3.5.1.90). Catalysed by adenosylcobinamide hydrolase: DCF50_p2640.
Indole-3-acetaldehyde <=> Indole-3-acetate. Indole-3-acetaldehyde + NAD+ + H2O <=> Indole-3-acetate + NADH + H+ (R02678, EC 1.2.1.3). Catalysed by aldehyde dehydrogenase (NAD+): DCF50_p2406.
Phenylacetyl-CoA <=> Phenylacetic acid. Phenylacetyl-CoA + H2O <=> Phenylacetic acid + CoA (R09840, EC 3.1.2.-). Catalysed by acyl-CoA thioesterase: DCF50_p2730.
Formylanthranilate <=> Anthranilate. Formylanthranilate + H2O <=> Formate + Anthranilate (R00988, EC 3.5.1.9). Catalysed by arylformamidase: DCF50_p2001.
Nicotinate D-ribonucleotide <=> Nicotinate D-ribonucleoside. Nicotinate D-ribonucleotide + H2O <=> Nicotinate D-ribonucleoside + Orthophosphate (R03346, EC 3.1.3.5). Catalysed by 5'/3'-nucleotidase: DCF50_p860; 5'-nucleotidase / UDP-sugar diphosphatase: DCF50_p740.
Nicotinate D-ribonucleoside <=> Nicotinate. Nicotinate D-ribonucleoside + Orthophosphate <=> Nicotinate + alpha-D-Ribose 1-phosphate + H+ (R02295, EC 2.4.2.1). Catalysed by purine-nucleoside phosphorylase: DCF50_p533.
NAD+ <=> NADP+. ATP + NAD+ <=> ADP + NADP+ (R00104, EC 2.7.1.23). Catalysed by NAD+ kinase: DCF50_p523.
dGDP <=> dGTP. dGTP + Pyruvate <=> dGDP + Phosphoenolpyruvate (R01858, EC 2.7.1.40). Catalysed by pyruvate kinase: DCF50_p653.
dGDP <=> dGMP. ATP + dGMP <=> ADP + dGDP (R02090, EC 2.7.4.8). Catalysed by guanylate kinase: DCF50_p1450.
dCDP <=> dCMP. ATP + dCMP <=> ADP + dCDP (R01665, EC 2.7.4.25). Catalysed by CMP/dCMP kinase: DCF50_p1051.
L-Alanine <=> D-Alanine (R00401, EC 5.1.1.1). Catalysed by alanine racemase: DCF50_p1658, DCF50_p2903.
Formylmethanofuran <=> Formate. Formylmethanofuran + H2O <=> Formate + Methanofuran (R08060, EC 1.2.7.12). Catalysed by formylmethanofuran dehydrogenase subunit E: DCF50_p2223.
Formate <=> CO2. Formate + NAD+ <=> H+ + CO2 + NADH (R00519, EC 1.17.1.9). Catalysed by formate dehydrogenase major subunit: DCF50_p927; formate dehydrogenase iron-sulfur subunit: DCF50_p925; formate dehydrogenase subunit gamma: DCF50_p924.
Links Coenzyme M + 5-Methyl-H4SPT and 2-(Methylthio)ethanesulfonate + Tetrahydrosarcinapterin. 5-Methyl-H4SPT + Coenzyme M + 2 Sodium cation(side 1) <=> Tetrahydrosarcinapterin + 2-(Methylthio)ethanesulfonate + 2 Sodium cation(side 2) (R12291, EC 7.2.1.4). Catalysed by tetrahydromethanopterin S-methyltransferase subunit H: DCF50_p692.
L-Citrulline <=> L-Arginine. L-Arginine + H2O <=> L-Citrulline + Ammonia (R00552, EC 3.5.3.6). Catalysed by arginine deiminase: DCF50_p681.
Indole <=> L-Tryptophan. L-Serine + Indole <=> L-Tryptophan + H2O (R00674, EC 4.2.1.20). Catalysed by tryptophan synthase alpha chain: DCF50_p584; tryptophan synthase beta chain: DCF50_p583; tryptophan synthase beta chain: DCF50_p777.
O-Phospho-L-serine <=> L-Cysteine. O-Phospho-L-serine + Hydrogen sulfide <=> L-Cysteine + Orthophosphate (R07274, EC 2.5.1.47). Catalysed by cysteine synthase: DCF50_p1751, DCF50_p1764.
Androstenedione <=> Androsta-1,4-diene-3,17-dione. Androstenedione + Acceptor <=> Androsta-1,4-diene-3,17-dione + Reduced acceptor (R09884, EC 1.3.99.4). Catalysed by 3-oxosteroid 1-dehydrogenase: DCF50_p2428.
Thymine <=> Thymidine. Thymidine + Orthophosphate <=> Thymine + 2-Deoxy-D-ribose 1-phosphate (R01570, EC 2.4.2.2). Catalysed by pyrimidine-nucleoside phosphorylase: DCF50_p534.
dTTP <=> dTMP. dTTP + H2O <=> dTMP + Diphosphate (R11323, EC 3.6.1.-). Catalysed by nucleoside triphosphate pyrophosphatase: DCF50_p2618.
Thymidine <=> dTMP. dTMP + H2O <=> Thymidine + Orthophosphate (R01569, EC 3.1.3.5). Catalysed by 5'/3'-nucleotidase: DCF50_p860; 5'-nucleotidase / UDP-sugar diphosphatase: DCF50_p740.
Biotin <=> Biotinyl-5'-AMP. ATP + Biotin <=> Diphosphate + Biotinyl-5'-AMP (R01074, EC 6.3.4.15). Catalysed by BirA family transcriptional regulator, biotin operon repressor / biotin---[acetyl-CoA-carboxylase] ligase: DCF50_p2714.
Biotinyl-5'-AMP <=> Holo-[carboxylase]. Biotinyl-5'-AMP + Apo-[carboxylase] <=> AMP + Holo-[carboxylase] (R05145, EC 6.3.4.15). Catalysed by BirA family transcriptional regulator, biotin operon repressor / biotin---[acetyl-CoA-carboxylase] ligase: DCF50_p2714.
HCO3- <=> CO2. HCO3- + H+ <=> CO2 + H2O (R10092, EC 4.2.1.1). Catalysed by carbonic anhydrase: DCF50_p775.
S-Adenosyl-L-homocysteine <=> S-Inosyl-L-homocysteine. S-Adenosyl-L-homocysteine + H2O <=> S-Inosyl-L-homocysteine + Ammonia (R00193, EC 3.5.4.28). Catalysed by 5-methylthioadenosine/S-adenosylhomocysteine deaminase: S-adenosylhomocysteine deaminase.
Tetrahydrobiopterin <=> 7,8-Dihydrobiopterin. Tetrahydrobiopterin + NADP+ <=> 7,8-Dihydrobiopterin + NADPH + H+ (R11765, EC 1.5.1.3). Catalysed by dihydrofolate reductase: DCF50_p1922.
O-Acetyl-L-serine <=> S-Sulfo-L-cysteine. O-Acetyl-L-serine + Thiosulfate <=> S-Sulfo-L-cysteine + Acetate (R03132, EC 2.5.1.144). Catalysed by S-sulfo-L-cysteine synthase (O-acetyl-L-serine-dependent): DCF50_p719.
Reduced FMN <=> Prenylated FMNH2. Dimethylallyl phosphate + Reduced FMN <=> Prenylated FMNH2 + Orthophosphate (R11225, EC 2.5.1.129). Catalysed by flavin prenyltransferase: DCF50_p1189.
Methylamine <=> N-Methyl-L-glutamate. Methylamine + L-Glutamate <=> Ammonia + N-Methyl-L-glutamate (R01586, EC 2.1.1.21). Catalysed by methylamine---glutamate N-methyltransferase subunit C: DCF50_p689.
(GalNAc)2 (GlcA)1 (S)2 <=> DWA-2. G12336 + H2O <=> DWA-2 + N-Acetylgalactosamine 4-sulfate (R07825, EC 3.2.1.35). Catalysed by hyaluronoglucosaminidase: DCF50_p2023.
Molybdoenzyme molybdenum cofactor <=> Guanylyl molybdenum cofactor. Molybdoenzyme molybdenum cofactor + GTP <=> Guanylyl molybdenum cofactor + Diphosphate (R11581, EC 2.7.7.77). Catalysed by molybdenum cofactor guanylyltransferase: DCF50_p1613.
Propanoate <=> Propanoyl-CoA. ATP + Propanoate + CoA <=> AMP + Diphosphate + Propanoyl-CoA (R00925, EC 6.2.1.1). Catalysed by acetyl-CoA synthetase: DCF50_p435, DCF50_p733, DCF50_p976.
Propanoate <=> Propanoyl phosphate. ATP + Propanoate <=> ADP + Propanoyl phosphate (R01353, EC 2.7.2.1). Catalysed by acetate kinase: DCF50_p2165.
D-Tagatose 6-phosphate <=> D-Tagatose 1,6-bisphosphate. D-Tagatose 6-phosphate + ATP <=> D-Tagatose 1,6-bisphosphate + ADP (R03236, EC 2.7.1.11). Catalysed by 6-phosphofructokinase 1: DCF50_p872.
D-Tagatose 6-phosphate <=> D-Tagatose 1,6-bisphosphate. CTP + D-Tagatose 6-phosphate <=> CDP + D-Tagatose 1,6-bisphosphate (R03237, EC 2.7.1.11). Catalysed by 6-phosphofructokinase 1: DCF50_p872.
D-Tagatose 6-phosphate <=> D-Tagatose 1,6-bisphosphate. UTP + D-Tagatose 6-phosphate <=> UDP + D-Tagatose 1,6-bisphosphate (R03238, EC 2.7.1.11). Catalysed by 6-phosphofructokinase 1: DCF50_p872.
D-Tagatose 6-phosphate <=> D-Tagatose 1,6-bisphosphate. ITP + D-Tagatose 6-phosphate <=> IDP + D-Tagatose 1,6-bisphosphate (R03239, EC 2.7.1.11). Catalysed by 6-phosphofructokinase 1: DCF50_p872.
myo-Inositol 4-phosphate <=> myo-Inositol. myo-Inositol 4-phosphate + H2O <=> myo-Inositol + Orthophosphate (R01186, EC 3.1.3.25). Catalysed by myo-inositol-1(or 4)-monophosphatase: DCF50_p1073.
Agmatine <=> N-Carbamoylputrescine. Agmatine + H2O <=> N-Carbamoylputrescine + Ammonia (R01416, EC 3.5.3.12). Catalysed by agmatine deiminase: DCF50_p732.
N-Carbamoylputrescine <=> Putrescine. N-Carbamoylputrescine + H2O <=> Putrescine + CO2 + Ammonia (R01152, EC 3.5.1.53). Catalysed by N-carbamoylputrescine amidase: DCF50_p731.
4-Aminobutyraldehyde <=> 4-Aminobutanoate. 4-Aminobutyraldehyde + NADP+ + H2O <=> 4-Aminobutanoate + NADPH + H+ (R01986, EC 1.2.1.3). Catalysed by aldehyde dehydrogenase (NAD+): DCF50_p2406.
4-Aminobutyraldehyde <=> 4-Aminobutanoate. 4-Aminobutyraldehyde + NAD+ + H2O <=> 4-Aminobutanoate + NADH + H+ (R02549, EC 1.2.1.3). Catalysed by aldehyde dehydrogenase (NAD+): DCF50_p2406.
Agmatine <=> N1-[(S)-3-amino-3-carboxypropyl]agmatine. N1-[(S)-3-amino-3-carboxypropyl]agmatine + NADP+ + H2O <=> Agmatine + L-Aspartate 4-semialdehyde + NADPH + H+ (R13291, EC 1.5.1.55). Catalysed by carboxyaminopropylagmatine dehydrogenase: DCF50_p1747.
N1-[(S)-3-amino-3-carboxypropyl]agmatine <=> N1-(3-Aminopropyl)agmatine. N1-[(S)-3-amino-3-carboxypropyl]agmatine <=> N1-(3-Aminopropyl)agmatine + CO2 (R13284, EC 4.1.1.127). Catalysed by carboxyaminopropylagmatine decarboxylase: DCF50_p1746.
5-Hydroxy-N-formylkynurenine <=> 5-Hydroxykynurenine. 5-Hydroxy-N-formylkynurenine + H2O <=> 5-Hydroxykynurenine + Formate (R04911, EC 3.5.1.9). Catalysed by arylformamidase: DCF50_p2001.
3,4-Dihydroxymandelaldehyde <=> 3,4-Dihydroxyphenylethyleneglycol. 3,4-Dihydroxyphenylethyleneglycol + NAD+ <=> 3,4-Dihydroxymandelaldehyde + NADH + H+ (R04880, EC 1.1.1.1). Catalysed by alcohol dehydrogenase: DCF50_p2281.
N-Methylhydantoin <=> N-Carbamoylsarcosine. ATP + N-Methylhydantoin + 2 H2O <=> ADP + Orthophosphate + N-Carbamoylsarcosine (R03187, EC 3.5.2.14). Catalysed by N-methylhydantoinase A: DCF50_p1191; N-methylhydantoinase B: DCF50_p1190.
3'-Phosphoadenylyl sulfate <=> Adenylyl sulfate. 3'-Phosphoadenylyl sulfate + H2O <=> Adenylyl sulfate + Orthophosphate (R00508, EC 3.1.3.7). Catalysed by bifunctional oligoribonuclease and PAP phosphatase NrnA: DCF50_p2080.
Lactose <=> alpha-D-Glucose + D-Galactose. Lactose + H2O <=> alpha-D-Glucose + D-Galactose (R01678, EC 3.2.1.23). Catalysed by beta-galactosidase: DCF50_p1503.
sn-Glycerol 3-phosphate <=> Glycerone phosphate. sn-Glycerol 3-phosphate + NAD+ <=> Glycerone phosphate + NADH + H+ (R00842, EC 1.1.1.94). Catalysed by glycerol-3-phosphate dehydrogenase (NAD(P)+): DCF50_p1044.
sn-Glycerol 3-phosphate <=> Glycerone phosphate. sn-Glycerol 3-phosphate + NADP+ <=> Glycerone phosphate + NADPH + H+ (R00844, EC 1.1.1.94). Catalysed by glycerol-3-phosphate dehydrogenase (NAD(P)+): DCF50_p1044.
sn-Glycerol 3-phosphate <=> Glycerol. ATP + Glycerol <=> ADP + sn-Glycerol 3-phosphate (R00847, EC 2.7.1.30). Catalysed by glycerol kinase: DCF50_p303.
sn-Glycerol 3-phosphate <=> 1-Acyl-sn-glycerol 3-phosphate. Acyl phosphate + sn-Glycerol 3-phosphate <=> 1-Acyl-sn-glycerol 3-phosphate + Orthophosphate (R12241, EC 2.3.1.275). Catalysed by acyl phosphate:glycerol-3-phosphate acyltransferase: DCF50_p1045.
1,2-Diacyl-sn-glycerol <=> 3-D-Glucosyl-1,2-diacylglycerol. UDP-glucose + 1,2-Diacyl-sn-glycerol <=> UDP + 3-D-Glucosyl-1,2-diacylglycerol (R02689, EC 2.4.1.315). Catalysed by processive 1,2-diacylglycerol beta-glucosyltransferase: DCF50_p2643, DCF50_p2710, 1 (DCF50_p591).
3-D-Glucosyl-1,2-diacylglycerol <=> Diglucosyldiacylglycerol. 3-D-Glucosyl-1,2-diacylglycerol + UDP-glucose <=> Diglucosyldiacylglycerol + UDP (R04377, EC 2.4.1.315). Catalysed by processive 1,2-diacylglycerol beta-glucosyltransferase: DCF50_p2643, DCF50_p2710, 1.
CDP-diacylglycerol <=> Phosphatidylglycerophosphate. CDP-diacylglycerol + sn-Glycerol 3-phosphate <=> CMP + Phosphatidylglycerophosphate (R01801, EC 2.7.8.5). Catalysed by CDP-diacylglycerol---glycerol-3-phosphate 3-phosphatidyltransferase: DCF50_p375.
Cardiolipin <=> Phosphatidylglycerol. 2 Phosphatidylglycerol <=> Cardiolipin + Glycerol (R07390, EC 2.7.8.-). Catalysed by cardiolipin synthase A/B: DCF50_p1064, DCF50_p866.
D-Glucose 6-phosphate <=> D-Fructose 6-phosphate (R00771, EC 5.3.1.9). Catalysed by glucose-6-phosphate isomerase: DCF50_p2790.
Lactosylceramide <=> Glucosylceramide. Lactosylceramide + H2O <=> Glucosylceramide + D-Galactose (R03355, EC 3.2.1.23). Catalysed by beta-galactosidase: DCF50_p1503.
L-Asparagine <=> L-Aspartate. ATP + L-Aspartate + L-Glutamine + H2O <=> AMP + Diphosphate + L-Asparagine + L-Glutamate (R00578, EC 6.3.5.4). Catalysed by asparagine synthase (glutamine-hydrolysing): DCF50_p580.
ITP <=> IMP. ITP + H2O <=> IMP + Diphosphate (R00720, EC 3.6.1.66). Catalysed by XTP/dITP diphosphohydrolase: DCF50_p2647.
ITP <=> IDP. ATP + IDP <=> ADP + ITP (R00722, EC 2.7.4.6). Catalysed by nucleoside-diphosphate kinase: DCF50_p340.
Ethanol <=> Acetaldehyde. Ethanol + NAD+ <=> Acetaldehyde + NADH + H+ (R00754, EC 1.1.1.1). Catalysed by alcohol dehydrogenase: DCF50_p2281.
Dolichyl phosphate D-mannose <=> GDP-mannose + Dolichyl phosphate. GDP-mannose + Dolichyl phosphate <=> GDP + Dolichyl phosphate D-mannose (R01009, EC 2.4.1.83). Catalysed by dolichol-phosphate mannosyltransferase: DCF50_p2628.
ADP-ribose <=> D-Ribose 5-phosphate. ADP-ribose + H2O <=> AMP + D-Ribose 5-phosphate (R01054, EC 3.6.1.13, 3.6.1.-). Catalysed by ADP-ribose diphosphatase: DCF50_p529.
O-Acetyl-L-homoserine <=> L-Homocysteine. O-Acetyl-L-homoserine + Hydrogen sulfide <=> L-Homocysteine + Acetate (R01287, EC 2.5.1.49). Catalysed by O-acetylhomoserine (thiol)-lyase: DCF50_p1749, DCF50_p1763.
2-Oxosuccinamate <=> Oxaloacetate. 2-Oxosuccinamate + H2O <=> Oxaloacetate + Ammonia (R00348, EC 3.5.1.3). Catalysed by omega-amidase: DCF50_p759.
Cob(I)alamin <=> Cobamide coenzyme. ATP + Cob(I)alamin <=> Triphosphate + Cobamide coenzyme (R01492, EC 2.5.1.17). Catalysed by cob(I)alamin adenosyltransferase: DCF50_p799.
Deoxycytidine <=> dCMP. dCMP + H2O <=> Deoxycytidine + Orthophosphate (R01664, EC 3.1.3.5). Catalysed by 5'/3'-nucleotidase: DCF50_p860; 5'-nucleotidase / UDP-sugar diphosphatase: DCF50_p740.
(R)-S-Lactoylglutathione <=> (R)-Lactate. (R)-S-Lactoylglutathione + H2O <=> Glutathione + (R)-Lactate (R01736, EC 3.1.2.6). Catalysed by hydroxyacylglutathione hydrolase: DCF50_p898.
O-Acetyl-L-homoserine <=> L-Homoserine. Acetyl-CoA + L-Homoserine <=> CoA + O-Acetyl-L-homoserine (R01776, EC 2.3.1.31). Catalysed by homoserine O-succinyltransferase/O-acetyltransferase: DCF50_p1745.
O-Acetyl-L-homoserine <=> L-Homocysteine. O-Acetyl-L-homoserine + Thiosulfate + Thioredoxin + H+ <=> L-Homocysteine + Sulfite + Thioredoxin disulfide + Acetate (R02026). Catalysed by O-acetylhomoserine (thiol)-lyase: DCF50_p1749, DCF50_p1763.
Imidazole-4-acetaldehyde <=> Imidazole-4-acetate. Imidazole-4-acetaldehyde + NAD+ + H2O <=> Imidazole-4-acetate + NADH + H+ (R04065, EC 1.2.1.3). Catalysed by aldehyde dehydrogenase (NAD+): DCF50_p2406.
Nicotinamide-beta-riboside <=> Nicotinamide. Nicotinamide-beta-riboside + Orthophosphate <=> Nicotinamide + alpha-D-Ribose 1-phosphate (R02294, EC 2.4.2.1). Catalysed by purine-nucleoside phosphorylase: DCF50_p533.
Nicotinamide-beta-riboside <=> Nicotinamide D-ribonucleotide. Nicotinamide D-ribonucleotide + H2O <=> Nicotinamide-beta-riboside + Orthophosphate (R02323, EC 3.1.3.5). Catalysed by 5'/3'-nucleotidase: DCF50_p860; 5'-nucleotidase / UDP-sugar diphosphatase: DCF50_p740.
Nicotinamide D-ribonucleotide <=> NAD+. ATP + Nicotinamide D-ribonucleotide <=> Diphosphate + NAD+ (R00137, EC 2.7.7.18). Catalysed by nicotinate-nucleotide adenylyltransferase: DCF50_p2595.
Deoxycytidine <=> Deoxyuridine. Deoxycytidine + H2O <=> Deoxyuridine + Ammonia (R02485, EC 3.5.4.5). Catalysed by cytidine deaminase: DCF50_p2550.
Deoxyuridine <=> dUMP. dUMP + H2O <=> Deoxyuridine + Orthophosphate (R02102, EC 3.1.3.5). Catalysed by 5'/3'-nucleotidase: DCF50_p860; 5'-nucleotidase / UDP-sugar diphosphatase: DCF50_p740.
Deoxyuridine <=> Uracil. Deoxyuridine + Orthophosphate <=> Uracil + 2-Deoxy-D-ribose 1-phosphate (R02484, EC 2.4.2.2, 2.4.2.1). Catalysed by pyrimidine-nucleoside phosphorylase: DCF50_p534; purine-nucleoside phosphorylase: DCF50_p533.
beta-D-Fructose 6-phosphate <=> alpha-D-Glucose 6-phosphate. alpha-D-Glucose 6-phosphate <=> beta-D-Fructose 6-phosphate (R02740, EC 5.3.1.9). Catalysed by glucose-6-phosphate isomerase: DCF50_p2790.
2-Deoxy-D-ribose 1-phosphate <=> 2-Deoxy-D-ribose 5-phosphate (R02749, EC 5.4.2.7). Catalysed by phosphopentomutase: DCF50_p532.
2-Deoxy-D-ribose 5-phosphate <=> D-Glyceraldehyde 3-phosphate. 2-Deoxy-D-ribose 5-phosphate <=> D-Glyceraldehyde 3-phosphate + Acetaldehyde (R01066, EC 4.1.2.4). Catalysed by deoxyribose-phosphate aldolase: DCF50_p2548.
3-Oxoacyl-[acyl-carrier protein] <=> (3R)-3-Hydroxyacyl-[acyl-carrier protein]. (3R)-3-Hydroxyacyl-[acyl-carrier protein] + NADP+ <=> 3-Oxoacyl-[acyl-carrier protein] + NADPH + H+ (R02767, EC 1.1.1.100). Catalysed by 3-oxoacyl-[acyl-carrier protein] reductase: DCF50_p2240, DCF50_p2721.
(3R)-3-Hydroxyacyl-[acyl-carrier protein] <=> trans-2,3-Dehydroacyl-[acyl-carrier protein]. (3R)-3-Hydroxyacyl-[acyl-carrier protein] <=> trans-2,3-Dehydroacyl-[acyl-carrier protein] + H2O (R10208, EC 4.2.1.59). Catalysed by 3-hydroxyacyl-[acyl-carrier-protein] dehydratase: DCF50_p2718.
UDP-N-acetylmuramoyl-L-alanine <=> UDP-N-acetylmuramoyl-L-alanyl-D-glutamate. ATP + UDP-N-acetylmuramoyl-L-alanine + D-Glutamate <=> ADP + Orthophosphate + UDP-N-acetylmuramoyl-L-alanyl-D-glutamate (R02783, EC 6.3.2.9). Catalysed by UDP-N-acetylmuramoylalanine--D-glutamate ligase: DCF50_p1493.
UDP-N-acetylmuramoyl-L-alanyl-gamma-D-glutamyl-L-lysine <=> UDPMurNAc(oyl-L-Ala-D-gamma-Glu-L-Lys-D-Ala-D-Ala). ATP + UDP-N-acetylmuramoyl-L-alanyl-gamma-D-glutamyl-L-lysine + D-Alanyl-D-alanine <=> ADP + Orthophosphate + UDPMurNAc(oyl-L-Ala-D-gamma-Glu-L-Lys-D-Ala-D-Ala) (R04573, EC 6.3.2.10). Catalysed by UDP-N-acetylmuramoyl-tripeptide--D-alanyl-D-alanine ligase: DCF50_p1495.
UDPMurNAc(oyl-L-Ala-D-gamma-Glu-L-Lys-D-Ala-D-Ala) <=> MurAc(oyl-L-Ala-D-gamma-Glu-L-Lys-D-Ala-D-Ala)-diphospho-undecaprenol. UDPMurNAc(oyl-L-Ala-D-gamma-Glu-L-Lys-D-Ala-D-Ala) + di-trans,poly-cis-Undecaprenyl phosphate <=> UMP + MurAc(oyl-L-Ala-D-gamma-Glu-L-Lys-D-Ala-D-Ala)-diphospho-undecaprenol (R05629, EC 2.7.8.13). Catalysed by phospho-N-acetylmuramoyl-pentapeptide-transferase: DCF50_p1494.
MurAc(oyl-L-Ala-D-gamma-Glu-L-Lys-D-Ala-D-Ala)-diphospho-undecaprenol <=> Undecaprenyl-diphospho-N-acetylmuramoyl-(N-acetylglucosamine)-L-alanyl-gamma-D-glutamyl-L-lysyl-D-alanyl-D-alanine. MurAc(oyl-L-Ala-D-gamma-Glu-L-Lys-D-Ala-D-Ala)-diphospho-undecaprenol + UDP-N-acetyl-alpha-D-glucosamine <=> Undecaprenyl-diphospho-N-acetylmuramoyl-(N-acetylglucosamine)-L-alanyl-gamma-D-glutamyl-L-lysyl-D-alanyl-D-alanine + UDP (R05662, EC 2.4.1.227). Catalysed by UDP-N-acetylglucosamine--N-acetylmuramyl-(pentapeptide) pyrophosphoryl-undecaprenol N-acetylglucosamine transferase: DCF50_p1491.
Undecaprenyl-diphospho-N-acetylmuramoyl-(N-acetylglucosamine)-L-alanyl-gamma-D-glutamyl-L-lysyl-D-alanyl-D-alanine <=> Undecaprenyl-diphospho-N-acetylmuramoyl-(N-acetylglucosamine)-L-alanyl-D-isoglutaminyl-L-lysyl-D-alanyl-D-alanine. ATP + Undecaprenyl-diphospho-N-acetylmuramoyl-(N-acetylglucosamine)-L-alanyl-gamma-D-glutamyl-L-lysyl-D-alanyl-D-alanine + Ammonia <=> ADP + Orthophosphate + Undecaprenyl-diphospho-N-acetylmuramoyl-(N-acetylglucosamine)-L-alanyl-D-isoglutaminyl-L-lysyl-D-alanyl-D-alanine (R05030, EC 6.3.5.13). Catalysed by lipid II isoglutaminyl synthase (glutamine-hydrolysing): DCF50_p1636; lipid II isoglutaminyl synthase (glutamine-hydrolysing): DCF50_p1637.
XTP <=> Xanthosine 5'-phosphate. XTP + H2O <=> Xanthosine 5'-phosphate + Diphosphate (R02720, EC 3.6.1.66). Catalysed by XTP/dITP diphosphohydrolase: DCF50_p2647.
Pantetheine <=> Pantetheine 4'-phosphate. ATP + Pantetheine <=> ADP + Pantetheine 4'-phosphate (R02971, EC 2.7.1.33). Catalysed by type III pantothenate kinase: DCF50_p352.
UDP-N-acetylmuramoyl-L-alanine <=> UDP-N-acetylmuramate. ATP + UDP-N-acetylmuramate + L-Alanine <=> ADP + Orthophosphate + UDP-N-acetylmuramoyl-L-alanine (R03193, EC 6.3.2.8). Catalysed by UDP-N-acetylmuramate--alanine ligase: DCF50_p1837.
4-Trimethylammoniobutanal <=> 4-Trimethylammoniobutanoate. 4-Trimethylammoniobutanal + NAD+ + H2O <=> 4-Trimethylammoniobutanoate + NADH + H+ (R03283, EC 1.2.1.3). Catalysed by aldehyde dehydrogenase (NAD+): DCF50_p2406.
2',3'-Cyclic AMP <=> 3'-AMP. 2',3'-Cyclic AMP + H2O <=> 3'-AMP (R03537, EC 3.1.4.16). Catalysed by 2',3'-cyclic-nucleotide 2'-phosphodiesterase: DCF50_p381.
3'-AMP <=> Adenosine. 3'-AMP + H2O <=> Adenosine + Orthophosphate (R01562, EC 3.1.3.6). Catalysed by 5'/3'-nucleotidase: DCF50_p860.
2',3'-Cyclic UMP <=> 3'-UMP. 2',3'-Cyclic UMP + H2O <=> 3'-UMP (R03538, EC 3.1.4.16). Catalysed by 2',3'-cyclic-nucleotide 2'-phosphodiesterase: DCF50_p381.
3'-UMP <=> Uridine. 3'-UMP + H2O <=> Uridine + Orthophosphate (R01877, EC 3.1.3.6). Catalysed by 5'/3'-nucleotidase: DCF50_p860.
Carbamate <=> Carbamoyl phosphate. ATP + Carbamate <=> ADP + Carbamoyl phosphate (R01395, EC 6.3.5.5). Catalysed by carbamoyl-phosphate synthase large subunit: DCF50_p1463, DCF50_p2324, carB; carbamoyl-phosphate synthase small subunit: DCF50_p1464, carA.
D-Allose 6-phosphate <=> D-Allulose 6-phosphate (R09030, EC 5.3.1.6). Catalysed by ribose 5-phosphate isomerase B: DCF50_p2891.
Hydrogen selenide <=> Selenophosphoric acid. ATP + Hydrogen selenide + H2O <=> AMP + Selenophosphoric acid + Orthophosphate (R03595, EC 2.7.9.3). Catalysed by selenide, water dikinase: DCF50_p1513.
Selenophosphoric acid <=> L-Selenocysteinyl-tRNA(Sec). L-Seryl-tRNA(Sec) + Selenophosphoric acid <=> L-Selenocysteinyl-tRNA(Sec) + Orthophosphate (R08219, EC 2.9.1.1). Catalysed by L-seryl-tRNA(Ser) seleniumtransferase: DCF50_p1515.
Glutaminyl-tRNA <=> L-Glutamine. ATP + L-Glutamine + tRNA(Gln) <=> AMP + Diphosphate + Glutaminyl-tRNA (R03652, EC 6.1.1.18). Catalysed by glutaminyl-tRNA synthetase: DCF50_p594.
Glutaminyl-tRNA <=> L-Glutamyl-tRNA(Gln). Glutaminyl-tRNA + L-Glutamate + Orthophosphate + ADP <=> L-Glutamyl-tRNA(Gln) + L-Glutamine + ATP + H2O (R03905, EC 6.3.5.7). Catalysed by aspartyl-tRNA(Asn)/glutamyl-tRNA(Gln) amidotransferase subunit A: gatA (DCF50_p1417); aspartyl-tRNA(Asn)/glutamyl-tRNA(Gln) amidotransferase subunit B: gatB (DCF50_p1416); aspartyl-tRNA(Asn)/glutamyl-tRNA(Gln) amidotransferase subunit C: gatC (DCF50_p1418).
L-Glutamyl-tRNA(Gln) <=> L-Glutamate. ATP + L-Glutamate + tRNA(Gln) <=> AMP + Diphosphate + L-Glutamyl-tRNA(Gln) (R03651, EC 6.1.1.24). Catalysed by nondiscriminating glutamyl-tRNA synthetase: DCF50_p1926.
2',3'-Cyclic CMP <=> 3'-CMP. 2',3'-Cyclic CMP + H2O <=> 3'-CMP (R03929, EC 3.1.4.16). Catalysed by 2',3'-cyclic-nucleotide 2'-phosphodiesterase: DCF50_p381.
3'-CMP <=> Cytidine. 3'-CMP + H2O <=> Cytidine + Orthophosphate (R02370, EC 3.1.3.6). Catalysed by 5'/3'-nucleotidase: DCF50_p860.
5-Hydroxyindoleacetaldehyde <=> 5-Hydroxyindoleacetate. 5-Hydroxyindoleacetaldehyde + NAD+ + H2O <=> 5-Hydroxyindoleacetate + H+ + NADH (R04903, EC 1.2.1.3). Catalysed by aldehyde dehydrogenase (NAD+): DCF50_p2406.
Selenohomocysteine <=> L-Selenomethionine. Selenohomocysteine + 5-Methyltetrahydropteroyltri-L-glutamate <=> L-Selenomethionine + Tetrahydropteroyltri-L-glutamate (R09365, EC 2.1.1.13). Catalysed by 5-methyltetrahydrofolate--homocysteine methyltransferase: DCF50_p1288, DCF50_p1723.
L-Selenomethionine <=> Selenomethionyl-tRNA(Met). ATP + L-Selenomethionine + tRNA(Met) <=> AMP + Diphosphate + Selenomethionyl-tRNA(Met) (R04773, EC 6.1.1.10). Catalysed by methionyl-tRNA synthetase: DCF50_p277.
2',3'-Cyclic GMP <=> Guanosine 3'-phosphate. 2',3'-Cyclic GMP + H2O <=> Guanosine 3'-phosphate (R05135, EC 3.1.4.16). Catalysed by 2',3'-cyclic-nucleotide 2'-phosphodiesterase: DCF50_p381.
Guanosine 3'-phosphate <=> Guanosine. Guanosine 3'-phosphate + H2O <=> Guanosine + Orthophosphate (R02148, EC 3.1.3.6). Catalysed by 5'/3'-nucleotidase: DCF50_p860.
trans-3-Chloroacrylic acid <=> trans-3-Chloroallyl aldehyde. trans-3-Chloroallyl aldehyde + H2O <=> trans-3-Chloroacrylic acid + 2 H+ (R05237, EC 1.2.1.3). Catalysed by aldehyde dehydrogenase (NAD+): DCF50_p2406.
trans-3-Chloroallyl aldehyde <=> trans-3-Chloro-2-propene-1-ol. trans-3-Chloro-2-propene-1-ol + NAD+ <=> trans-3-Chloroallyl aldehyde + NADH + H+ (R05233, EC 1.1.1.1). Catalysed by alcohol dehydrogenase: DCF50_p2281.
cis-3-Chloroacrylic acid <=> cis-3-Chloroallyl aldehyde. cis-3-Chloroallyl aldehyde + H2O <=> cis-3-Chloroacrylic acid + 2 H+ (R05238, EC 1.2.1.3). Catalysed by aldehyde dehydrogenase (NAD+): DCF50_p2406.
cis-3-Chloroallyl aldehyde <=> cis-3-Chloro-2-propene-1-ol. cis-3-Chloro-2-propene-1-ol + NAD+ <=> cis-3-Chloroallyl aldehyde + NADH + H+ (R05234, EC 1.1.1.1). Catalysed by alcohol dehydrogenase: DCF50_p2281.
Chloroacetic acid <=> Chloroacetaldehyde. Chloroacetaldehyde + NAD+ + H2O <=> Chloroacetic acid + NADH + H+ (R05286, EC 1.2.1.3). Catalysed by aldehyde dehydrogenase (NAD+): DCF50_p2406.
Chloroacetic acid <=> Glycolate. Chloroacetic acid + H2O <=> Glycolate + Hydrochloric acid (R05287, EC 3.8.1.2). Catalysed by 2-haloacid dehalogenase: DCF50_p1237, DCF50_p58.
Tetrachloroethene <=> Trichloroethene. Tetrachloroethene + 2 H+ <=> Trichloroethene + Hydrochloric acid (R05499, EC 1.21.99.5). Catalysed by tetrachloroethene reductive dehalogenase: cfrA (DCF50_p1247), rdhA (DCF50_p1672), rdhA (DCF50_p1681), rdhA (DCF50_p2374), rdhA (DCF50_p2378), rdhA (DCF50_p2384).
Trichloroethene <=> trans-1,2-Dichloroethene. Trichloroethene + 2 H+ <=> trans-1,2-Dichloroethene + Hydrochloric acid (R05500, EC 1.21.99.5). Catalysed by tetrachloroethene reductive dehalogenase: cfrA, rdhA.
Trichloroethene <=> cis-1,2-Dichloroethene. Trichloroethene + 2 H+ <=> cis-1,2-Dichloroethene + Hydrochloric acid (R05501, EC 1.21.99.5). Catalysed by tetrachloroethene reductive dehalogenase: cfrA, rdhA.
Cobalt-precorrin 3 <=> Cobalt-precorrin 4. Cobalt-precorrin 3 + S-Adenosyl-L-methionine <=> Cobalt-precorrin 4 + S-Adenosyl-L-homocysteine (R05809, EC 2.1.1.131). Catalysed by precorrin-3B C17-methyltransferase / cobalt-factor III methyltransferase: cbiH.
(R)-Lipoate <=> Lipoyl-AMP. ATP + (R)-Lipoate <=> Diphosphate + Lipoyl-AMP (R07770, EC 6.3.1.20). Catalysed by lipoate---protein ligase: DCF50_p223, lplA.
(S)-2-Aminobutanoate <=> 2-Oxobutanoate. (S)-2-Aminobutanoate + 2-Oxoglutarate <=> 2-Oxobutanoate + L-Glutamate (R10991, EC 2.6.1.42). Catalysed by branched-chain amino acid aminotransferase: DCF50_p965.
(R)-Lipoate <=> Enzyme N6-(lipoyl)lysine. ATP + (R)-Lipoate + [Lipoyl-carrier protein]-L-lysine <=> Protein N6-(lipoyl)lysine + AMP + Diphosphate (R11143, EC 6.3.1.20). Catalysed by lipoate---protein ligase: DCF50_p223, lplA.
Acyl-[acyl-carrier protein] <=> Acyl phosphate. Acyl-[acyl-carrier protein] + Orthophosphate <=> Acyl phosphate + Acyl-carrier protein (R12240, EC 2.3.1.274). Catalysed by phosphate acyltransferase: DCF50_p2162.
(R)-Lipoate <=> Lipoylprotein. ATP + (R)-Lipoate + Glycine cleavage system H <=> Lipoylprotein + AMP + Diphosphate (R12433, EC 6.3.1.20). Catalysed by lipoate---protein ligase: DCF50_p223, lplA.
Dihydrolipoate <=> Dihydrolipoyl-AMP. ATP + Dihydrolipoate <=> Dihydrolipoyl-AMP + Diphosphate (R12434). Catalysed by lipoate---protein ligase: DCF50_p223, lplA.
Acyl-[acyl-carrier protein] + Malonyl-[acyl-carrier protein] <=> 3-Oxoacyl-[acyl-carrier protein] + CO2 + Acyl-carrier protein (R02768, EC 2.3.1.179). Catalysed by 3-oxoacyl-[acyl-carrier-protein] synthase II: DCF50_p1292, DCF50_p2720.

[Other genes on the map]
atpB (DCF50_p2884): ATP synthase A chain [K02108]
atpF (DCF50_p2882): ATP synthase B chain [K02109]
atpE (DCF50_p2883): ATP synthase C chain [K02110]
atpA (DCF50_p2880): ATP synthase alpha chain [K02111; EC 7.1.2.2, 7.2.2.1]
atpD (DCF50_p2878): ATP synthase beta chain [K02112; EC 7.1.2.2, 7.2.2.1]
atpH (DCF50_p2881): ATP synthase delta chain [K02113]
atpC (DCF50_p2877): ATP synthase epsilon chain [K02114]
atpG (DCF50_p2879): ATP synthase gamma chain [K02115]
DCF50_p2181: Cell division protein FtsI [K05364]
DCF50_p1954: Multimodular transpeptidase-transglycosylase [K05366; EC 2.4.99.28, 3.4.16.4]
DCF50_p2613: Penicillin-binding protein 2 (PBP-2) [K05515; EC 3.4.16.4]
DCF50_p2074: D-alanyl-D-alanine carboxypeptidase [K07258; EC 3.4.16.4]
DCF50_p538: D-alanyl-D-alanine carboxypeptidase [K07258; EC 3.4.16.4]
DCF50_p1838: D-alanyl-D-alanine carboxypeptidase [K07260; EC 3.4.17.14]
DCF50_p1497: Stage V sporulation protein D (Sporulation-specific penicillin-binding protein) [K08384]
DCF50_p645: Cell division protein FtsI [K08384]
DCF50_p826: DoxX [K16937; EC 1.8.5.2]

[Modules complete in this genome]
Lysine biosynthesis, DAP aminotransferase pathway, aspartate => lysine (M00527)
Valine/isoleucine biosynthesis, pyruvate => valine / 2-oxobutanoate => isoleucine (M00019)
Cysteine biosynthesis, serine => cysteine (M00021)
Tryptophan biosynthesis, chorismate => tryptophan (M00023)
Histidine biosynthesis, PRPP => histidine (M00026)
Ornithine biosynthesis, glutamate => ornithine (M00028)
Adenine ribonucleotide biosynthesis, IMP => ADP,ATP (M00049)
Guanine ribonucleotide biosynthesis, IMP => GDP,GTP (M00050)
Pyrimidine ribonucleotide biosynthesis, UMP => UDP/UTP,CDP/CTP (M00052)
beta-Oxidation, acyl-CoA synthesis (M00086)
C1-unit interconversion, prokaryotes (M00140)
NADH:quinone oxidoreductase, prokaryotes (M00144)
Citrate cycle, first carbon oxidation, oxaloacetate => 2-oxoglutarate (M00010)
Glycolysis, core module involving three-carbon compounds (M00002)
PRPP biosynthesis, ribose-5P => PRPP (M00005)
NAD biosynthesis, aspartate => quinolinate => NAD (M00115)
Menaquinone biosynthesis, chorismate (+ polyprenyl-PP) => menaquinol (M00116)
Reductive acetyl-CoA pathway (Wood-Ljungdahl pathway) (M00377)
Pentose phosphate pathway, non-oxidative phase, fructose-6P => ribose-5P (M00007)
Proline biosynthesis, glutamate => proline (M00015)
Threonine biosynthesis, aspartate => homoserine => threonine (M00018)
Coenzyme A biosynthesis, pantothenate => CoA (M00120)
Cobalamin biosynthesis, cobyrinate a,c-diamide => cobalamin (M00122)
F-type ATPase, prokaryotes and chloroplasts (M00157)
Phosphate acetyltransferase-acetate kinase pathway, acetyl-CoA => acetate (M00579)
Leucine biosynthesis, 2-oxoisovalerate => 2-oxoisocaproate (M00432)
Fatty acid biosynthesis, initiation (M00082)
Fatty acid biosynthesis, elongation (M00083)
Pyruvate oxidation, pyruvate => acetyl-CoA (M00307)
Nitrogen fixation, nitrogen => ammonia (M00175)
Arginine biosynthesis, ornithine => arginine (M00844)
Heme biosynthesis, archaea, siroheme => heme (M00847)
UDP-GlcNAc biosynthesis, prokaryotes, Fru-6P => UDP-GlcNAc (M00909)
Pyridoxal phosphate biosynthesis, R5P + glyceraldehyde-3P + glutamine => pyridoxal-P (M00916)
UDP-MurNAc biosynthesis, Fru-6P => UDP-MurNAc (M00995)
GDP-DDmanHep biosynthesis, sedoheptulose-7P => GDP-DDmanHep (M01028)
PreQ1 biosynthesis, GTP => 7-Aminomethyl-7-deazaguanine (M00988)
GDP-D-Rha biosynthesis, GDP-Man => GDP-D-Rha (M01018)
